MetaCyc:glycolysis I (from glucose 6-phosphate) in an organism or community that the file does not name
Subsystem of Model Exported from COBRA Toolbox (emilpaulitz/PCM), a genome-scale metabolic model of an organism or community that the file does not name. It holds 10 reactions and 25 genes.

1. 2-phospho-D-glycerate hydro-lyase (phosphoenolpyruvate-forming) (R00658), EC 4.2.1.11
   2-Phosphoglycerate <=> H2O, water + Phosphoenolpyruvate  (chloroplast)
   Genes: IHE45_09G039200 or lcl_JAFBII010000009.1_prot_KAH7672202.1_568 or lcl_JAFBII010000009.1_prot_KAH7672203.1_569

2. D-Fructose-1,6-bisphosphate 1-phosphohydrolase (R00762), EC 3.1.3.11
   H2O, water + Fructose 1,6-bisphosphate => Orthophosphate + 2 H+, proton + D-Fructose 6-phosphate  (chloroplast)
   Genes: IHE45_12G000200 or lcl_JAFBII010000012.1_prot_KAH7666500.1_3 or lcl_JAFBII010000012.1_prot_KAH7666501.1_2

3. ATP:D-fructose-6-phosphate 1-phosphotransferase (R00756), EC 2.7.1.11
   Adenosine 5-triphosphate + H+, proton + D-Fructose 6-phosphate => Adenosine 5-diphosphate + Fructose 1,6-bisphosphate  (chloroplast)
   Genes: IHE45_06G077400 or IHE45_18G069400

4. ATP:3-phospho-D-glycerate 1-phosphotransferase (R01512), EC 2.7.2.3
   Adenosine 5-triphosphate + 3-Phosphoglycerate <=> Adenosine 5-diphosphate + 3-Phospho-D-glyceroyl phosphate  (chloroplast)
   Genes: IHE45_15G097900 or lcl_JAFBII010000006.1_prot_KAH7679113.1_618 or lcl_JAFBII010000015.1_prot_KAH7661951.1_1398 or lcl_JAFBII010000019.1_prot_KAH7654507.1_2324

5. Pyr kinase (PyrK_h), EC 2.7.1.40
   Adenosine 5-diphosphate + Phosphoenolpyruvate + H+, proton => Adenosine 5-triphosphate + Pyruvate  (chloroplast)
   Genes: (At1g32440 and lcl_JAFBII010000015.1_prot_KAH7661404.1_851) or (lcl_JAFBII010000015.1_prot_KAH7661404.1_851 and At5g52920)

6. ATP:pyruvate,water phosphotransferase (R00199), EC 2.7.9.2
   H2O, water + Adenosine 5-triphosphate + Pyruvate => Orthophosphate + Adenosine 5-monophosphate + Phosphoenolpyruvate + 2 H+, proton  (chloroplast)
   Genes: GRMZM2G412611_T01.CDS
   Note: Evidence and GPR from Uniprot or BRENDA

7. D-fructose-1,6-bisphosphate D-glyceraldehyde-3-phosphate-lyase (glycerone-phosphate-forming) (R01068), EC 4.1.2.13
   Fructose 1,6-bisphosphate <=> 4 H+, proton + Dihydroxyacetone phosphate + Glyceraldehyde 3-phosphate  (chloroplast)
   Genes: IHE45_05G030900 or IHE45_10G075100 or IHE45_17G098000 or lcl_JAFBII010000010.1_prot_KAH7671171.1_1113 or lcl_JAFBII010000017.1_prot_KAH7658583.1_1459

8. D-glyceraldehyde-3-phosphate aldose-ketose-isomerase (R01015), EC 5.3.1.1
   Glyceraldehyde 3-phosphate <=> Dihydroxyacetone phosphate  (chloroplast)
   Genes: IHE45_14G142800

9. alpha-D-Glucose 6-phosphate ketol-isomerase (R02740), EC 5.3.1.9
   alpha-D-Glucose 6-phosphate <=> D-Fructose 6-phosphate  (chloroplast)
   Genes: IHE45_18G014200

10. D-phosphoglycerate 2,3-phosphomutase (R01518), EC 5.4.2.11, 5.4.2.12
   2-Phosphoglycerate <=> 3-Phosphoglycerate  (chloroplast)
   Genes: IHE45_05G210000 or IHE45_05G211200